One subsystem of Path2Models BMID000000140874, a genome-scale metabolic model of Streptococcus pyogenes serotype M49 (strain NZ131): 8 reactions and 12 genes.
The model assigns no subsystems; reactions are grouped by the KEGG pathway of their KEGG reaction, so a group may be only a fragment of its pathway. Arrows are two-way because the pipeline did not curate directions.

1. ATP:D-glucose 6-phosphotransferase, EC 2.7.1.1, 2.7.1.2
   H(+) + beta-D-glucose 6-phosphate(2-) + ADP <-> ATP + D-glucopyranose  (intracellular)
   Genes: Spy49_1181c

2. dTDP-6-deoxy-L-talose:NADP+ 4-oxidoreductase, EC 1.1.1.133, 1.1.1.134
   H(+) + dTDP-4-dehydro-6-deoxy-L-mannose(2-) + NADPH <-> NADP(+) + dTDP-6-deoxy-beta-L-mannose  (intracellular)
   Genes: Spy49_0611 or MetaCyc_GC4Q_810_MONOMER

3. dTDP-4-dehydro-6-deoxy-D-glucose 3,5-epimerase, EC 5.1.3.13
   dTDP-4-dehydro-6-deoxy-L-mannose(2-) <-> dTDP-4-dehydro-6-deoxy-alpha-D-glucose  (intracellular)
   Genes: Spy49_0744 or MetaCyc_GC4Q_939_MONOMER

4. dTDPglucose 4,6-hydro-lyase, EC 4.2.1.46
   H2O + dTDP-4-dehydro-6-deoxy-alpha-D-glucose <-> dTDP-alpha-D-glucose  (intracellular)
   Genes: Spy49_0745 or MetaCyc_GC4Q_940_MONOMER

5. dTTP:alpha-D-glucose-1-phosphate thymidylyltransferase, EC 2.7.7.24, 2.7.7.33
   H(+) + diphosphate(3-) + dTDP-alpha-D-glucose <-> H(+) + dTTP(3-) + alpha-D-glucose 1-phosphate(2-)  (intracellular)
   Genes: Spy49_0742 or MetaCyc_GC4Q_938_MONOMER

6. alpha-D-Glucose 1-phosphate 1,6-phosphomutase, EC 5.4.2.2, 5.4.2.5
   beta-D-glucose 6-phosphate(2-) <-> alpha-D-glucose 1-phosphate(2-)  (intracellular)
   Genes: Spy49_0970

7. 1D-myo-inositol-3-phosphate lyase (isomerizing), EC 5.5.1.4
   beta-D-glucose 6-phosphate(2-) <-> 1D-myo-inositol 3-phosphate(2-)  (intracellular)

8. 1D-myo-Inositol 3-phosphate phosphohydrolase, EC 3.1.3.25
   H2O + 1D-myo-inositol 3-phosphate(2-) <-> myo-inositol + phosphate  (intracellular)
   Genes: Spy49_0989c or MetaCyc_GC4Q_1170_MONOMER

Genes: Spy49_1181c, Spy49_0989c, MetaCyc_GC4Q_1170_MONOMER, Spy49_0611, MetaCyc_GC4Q_810_MONOMER, Spy49_0744, MetaCyc_GC4Q_939_MONOMER, Spy49_0745, MetaCyc_GC4Q_940_MONOMER, Spy49_0742, MetaCyc_GC4Q_938_MONOMER, Spy49_0970

Subsystem: Streptomycin biosynthesis